akk_GCF_023516715.1 (Zhangjyfree/fast-mic-manuscript): PWY-8427
Organism: an organism or community that the file does not name
44 reactions and 2 genes.

1. (3R)-3-Hydroxybutanoyl-[acyl-carrier-protein] hydro-lyase (rxn05329_c0), EC 4.2.1.59
   (R)-3-Hydroxybutanoyl-[acyl-carrier protein] => H2O + But-2-enoyl-[acyl-carrier protein]  (cytosol)
   Genes: NZ_JAMGSI010000001_1_916

2. 3-hydroxyacyl-[acyl-carrier-protein] dehydratase (n-C4:0) (rxn07981_c0), EC 4.2.1.59
   (R)-3-Hydroxyacyl-[acyl-carrier protein] <=> H2O + But-2-enoyl-[acyl-carrier protein]  (cytosol)
   Genes: NZ_JAMGSI010000001_1_916

3. (3R)-3-Hydroxybutanoyl-[acyl-carrier-protein] hydro-lyase (rxn05330_c0), EC 2.3.1.85, 2.3.1.86
   D-3-Hydroxyhexanoyl-[acp] <=> H2O + (2E)-Hexenoyl-[acp]  (cytosol)
   Genes: NZ_JAMGSI010000001_1_916 or NZ_JAMGSI010000002_1_710

4. (3R)-3-Hydroxypalmitoyl-[acyl-carrier-protein] hydro-lyase (rxn05332_c0), EC 2.3.1.85, 2.3.1.86
   R-3-hydroxypalmitoyl-acyl-carrierprotein- <=> H2O + (2E)-Hexadecenoyl-[acp]  (cytosol)
   Genes: NZ_JAMGSI010000001_1_916 or NZ_JAMGSI010000002_1_710

5. (3R)-3-Hydroxybutanoyl-[acyl-carrier-protein] hydro-lyase (rxn05334_c0), EC 2.3.1.85, 2.3.1.86
   (R)-3-Hydroxyoctanoyl-[acyl-carrier protein] => H2O + (2E)-Octenoyl-[acp]  (cytosol)
   Genes: NZ_JAMGSI010000001_1_916 or NZ_JAMGSI010000002_1_710

6. (3R)-3-Hydroxypalmitoyl-[acyl-carrier-protein] hydro-lyase (rxn05335_c0), EC 2.3.1.85, 2.3.1.86
   HMA <=> H2O + (2E)-Tetradecenoyl-[acp]  (cytosol)
   Genes: NZ_JAMGSI010000001_1_916 or NZ_JAMGSI010000002_1_710

7. (3R)-3-Hydroxypalmitoyl-[acyl-carrier-protein]:NADP+ oxidoreductase (rxn05336_c0), EC 2.3.1.85, 2.3.1.86
   NADP + R-3-hydroxypalmitoyl-acyl-carrierprotein- <=> H+ + NADPH + 3-oxohexadecanoyl-acp  (cytosol)
   Genes: NZ_JAMGSI010000002_1_710

8. (3R)-3-Hydroxyhexanoyl-[acyl-carrier-protein]:NADP+ oxidoreductase (rxn05337_c0), EC 2.3.1.85, 2.3.1.86
   NADP + D-3-Hydroxyhexanoyl-[acp] <=> H+ + NADPH + 3-Oxohexanoyl-[acp]  (cytosol)
   Genes: NZ_JAMGSI010000002_1_710

9. (3R)-3-Hydroxydecanoyl-[acyl-carrier-protein]:NADP+ oxidoreductase (rxn05338_c0), EC 2.3.1.85, 2.3.1.86
   H+ + NADPH + 3-oxodecanoyl-acp => NADP + (R)-3-Hydroxydecanoyl-[acyl-carrier protein]  (cytosol)
   Genes: NZ_JAMGSI010000002_1_710

10. (3R)-3-Hydroxybutanoyl-[acyl-carrier-protein] hydro-lyase (rxn05333_c0), EC 2.3.1.85, 2.3.1.86
   (R)-3-Hydroxydecanoyl-[acyl-carrier protein] <=> H2O + (2E)-Decenoyl-[acp]  (cytosol)
   Genes: NZ_JAMGSI010000001_1_916 or NZ_JAMGSI010000002_1_710

11. (3R)-3-Hydroxybutanoyl-[acyl-carrier protein]:NADP+ oxidoreductase (rxn05339_c0), EC 2.3.1.85, 2.3.1.86
   NADP + (R)-3-Hydroxybutanoyl-[acyl-carrier protein] <=> H+ + NADPH + Acetoacetyl-ACP  (cytosol)
   Genes: NZ_JAMGSI010000002_1_710

12. (3R)-3-Hydroxydodecanoyl-[acyl-carrier-protein]:NADP+ oxidoreductase (rxn05340_c0), EC 2.3.1.85, 2.3.1.86
   NADP + D-3-Hydroxydodecanoyl-[acp] <=> H+ + NADPH + 3-oxododecanoyl-acp  (cytosol)
   Genes: NZ_JAMGSI010000002_1_710

13. (3R)-3-Hydroxyoctanoyl-[acyl-carrier-protein]:NADP+ oxidoreductase (rxn05341_c0), EC 2.3.1.85, 2.3.1.86
   NADP + (R)-3-Hydroxyoctanoyl-[acyl-carrier protein] <=> H+ + NADPH + 3-oxooctanoyl-acp  (cytosol)
   Genes: NZ_JAMGSI010000002_1_710

14. (3R)-3-Hydroxytetradecanoyl-[acyl-carrier-protein]:NADP+ oxidoreductase (rxn05342_c0), EC 2.3.1.85, 2.3.1.86
   NADP + HMA <=> H+ + NADPH + 3-oxotetradecanoyl-acp  (cytosol)
   Genes: NZ_JAMGSI010000002_1_710

15. 4-methyl-3-oxo-hexanoyl-ACP:NADP+ oxidoreductase (rxn05360_c0), EC 1.1.1.100
   H+ + NADPH + 4-methyl-3-oxo-hexanoyl-ACP <=> NADP + 4-methyl-3-hydroxy-hexanoyl-ACP  (cytosol)

16. 6-methyl-3-oxo-octanoyl-ACP:NADP+ oxidoreductase (rxn05364_c0), EC 1.1.1.100
   H+ + NADPH + 6-methyl-3-oxo-octanoyl-ACP <=> NADP + 6-methyl-3-hydroxy-octanoyl-ACP  (cytosol)

17. 8-methyl-3-oxo-decanoyl-ACP:NADP+ oxidoreductase (rxn05368_c0), EC 1.1.1.100
   H+ + NADPH + 8-methyl-3-oxo-decanoyl-ACP <=> NADP + 8-methyl-3-hydroxy-decanoyl-ACP  (cytosol)

18. 10-methyl-3-oxo-dodecanoyl-ACP:NADP+ oxidoreductase (rxn05372_c0), EC 1.1.1.100
   H+ + NADPH + 10-methyl-3-oxo-dodecanoyl-ACP <=> NADP + 10-methyl-3-hydroxy-dodecanoyl-ACP  (cytosol)

19. 12-methyl-3-oxo-tetra-decanoyl-ACP:NADP+ oxidoreductase (rxn05376_c0), EC 1.1.1.100
   H+ + NADPH + 12-methyl-3-oxo-tetra-decanoyl-ACP <=> NADP + 12-methyl-3-hydroxy-tetra-decanoyl-ACP  (cytosol)

20. 14-methyl-3-oxo-hexa-decanoyl-ACP:NADP+ oxidoreductase (rxn05380_c0), EC 1.1.1.100
   H+ + NADPH + 14-methyl-3-oxo-hexa-decanoyl-ACP <=> NADP + 14-methyl-3-hydroxy-hexa-decanoyl-ACP  (cytosol)

21. 5-methyl-3-oxo-hexanoyl-ACP:NADP+ oxidoreductase (rxn05385_c0), EC 1.1.1.100
   H+ + NADPH + 5-methyl-3-oxo-hexanoyl-ACP <=> NADP + 5-methyl-3-hydroxy-hexanoyl-ACP  (cytosol)

22. 7-methyl-3-oxo-octanoyl-ACP:NADP+ oxidoreductase (rxn05389_c0), EC 1.1.1.100
   H+ + NADPH + 7-methyl-3-oxo-octanoyl-ACP <=> NADP + 7-methyl-3-hydroxy-octanoyl-ACP  (cytosol)

23. 9-methyl-3-oxo-decanoyl-ACP:NADP+ oxidoreductase (rxn05393_c0), EC 1.1.1.100
   H+ + NADPH + 9-methyl-3-oxo-decanoyl-ACP <=> NADP + 9-methyl-3-hydroxy-decanoyl-ACP  (cytosol)

24. 11-methyl-3-oxo-dodecanoyl-ACP:NADP+ oxidoreductase (rxn05397_c0), EC 1.1.1.100
   H+ + NADPH + 11-methyl-3-oxo-dodecanoyl-ACP <=> NADP + 11-methyl-3-hydroxy-dodecanoyl-ACP  (cytosol)

25. 13-methyl-3-oxo-tetra-decanoyl-ACP:NADP+ oxidoreductase (rxn05401_c0), EC 1.1.1.100
   H+ + NADPH + 13-methyl-3-oxo-tetra-decanoyl-ACP <=> NADP + 13-methyl-3-hydroxy-tetra-decanoyl-ACP  (cytosol)

26. 15-methyl-3-oxo-hexa-decanoyl-ACP:NADP+ oxidoreductase (rxn05405_c0), EC 1.1.1.100
   H+ + NADPH + 15-methyl-3-oxo-hexa-decanoyl-ACP <=> NADP + 15-methyl-3-hydroxy-hexa-decanoyl-ACP  (cytosol)

27. 4-methyl-3-oxo-pentanoyl-ACP:NADP+ oxidoreductase (rxn05410_c0), EC 1.1.1.100
   H+ + NADPH + 4-methyl-3-oxo-pentanoyl-ACP <=> NADP + 4-methyl-3-hydroxy-pentanoyl-ACP  (cytosol)

28. 6-methyl-3-oxo-heptanoyl-ACP:NADP+ oxidoreductase (rxn05414_c0), EC 1.1.1.100
   H+ + NADPH + 6-methyl-3-oxo-heptanoyl-ACP <=> NADP + 6-methyl-3-hydroxy-heptanoyl-ACP  (cytosol)

29. 8-methyl-3-oxo-nonanoyl-ACP:NADP+ oxidoreductase (rxn05418_c0), EC 1.1.1.100
   H+ + NADPH + 8-methyl-3-oxo-nonanoyl-ACP <=> NADP + 8-methyl-3-hydroxy-nonanoyl-ACP  (cytosol)

30. 10-methyl-3-oxo-undecanoyl-ACP:NADP+ oxidoreductase (rxn05422_c0), EC 1.1.1.100
   H+ + NADPH + 10-methyl-3-oxo-undecanoyl-ACP <=> NADP + 10-methyl-3-hydroxy-undecanoyl-ACP  (cytosol)

31. 12-methyl-3-oxo-tridecanoyl-ACP:NADP+ oxidoreductase (rxn05426_c0), EC 1.1.1.100
   H+ + NADPH + 12-methyl-3-oxo-tridecanoyl-ACP <=> NADP + 12-methyl-3-hydroxy-tridecanoyl-ACP  (cytosol)

32. 14-methyl-3-oxo-pentadecanoyl-ACP:NADP+ oxidoreductase (rxn05430_c0), EC 1.1.1.100
   H+ + NADPH + 14-methyl-3-oxo-pentadecanoyl-ACP <=> NADP + 14-methyl-3-hydroxy-pentadecanoyl-ACP  (cytosol)

33. 3-Hydroxyoctodecanoyl-ACP:NADP+ oxidoreductase (rxn05461_c0), EC 1.1.1.100
   H+ + NADPH + 3-Oxooctodecanoyl-ACP <=> NADP + 3-Hydroxyoctodecanoyl-ACP  (cytosol)

34. (3R)-3-Hydroxypalmitoyl-[acyl-carrier protein] hydro-lyase (rxn06698_c0), EC 4.2.1.59
   R-3-hydroxypalmitoyl-acyl-carrierprotein- <=> H2O + 2-Hexadecenoyl-[acyl-carrier protein]  (cytosol)
   Genes: NZ_JAMGSI010000001_1_916

35. 3-oxoacyl-[acyl-carrier-protein] reductase (n-C12:1) (rxn07987_c0), EC 1.1.1.100
   H+ + NADPH + 3-oxo-cis-dodec-5-enoyl-[acyl-carrier protein] <=> NADP + (R)-3-hydroxy-cis-dodec-5-enoyl-[acyl-carrier protein]  (cytosol)

36. 3-hydroxyacyl-[acyl-carrier-protein] dehydratase (n-C12:1) (rxn07976_c0), EC 4.2.1.59
   (R)-3-hydroxy-cis-dodec-5-enoyl-[acyl-carrier protein] => H2O + trans-3-cis-5-dodecenoyl-[acyl-carrier protein]  (cytosol)
   Genes: NZ_JAMGSI010000001_1_916

37. 3-oxoacyl-[acyl-carrier-protein] reductase (n-C14:1) (rxn07989_c0), EC 1.1.1.100
   H+ + NADPH + 3-oxo-cis-myristol-7-eoyl-[acyl-carrier protein] <=> NADP + (R)-3-hydroxy-cis-myristol-7-eoyl-[acyl-carrier protein]  (cytosol)

38. 3-hydroxyacyl-[acyl-carrier-protein] dehydratase (n-C14:1) (rxn07977_c0), EC 4.2.1.59
   (R)-3-hydroxy-cis-myristol-7-eoyl-[acyl-carrier protein] => H2O + trans-3-cis-7-myristoleoyl-[acyl-carrier protein]  (cytosol)
   Genes: NZ_JAMGSI010000001_1_916

39. 3-oxoacyl-[acyl-carrier-protein] reductase (n-C16:1) (rxn07991_c0), EC 1.1.1.100
   H+ + NADPH + 3-oxo-cis-palm-9-eoyl-[acyl-carrier protein] <=> NADP + (R)-3-hydroxy-cis-palm-9-eoyl-[acyl-carrier protein]  (cytosol)

40. 3-hydroxyacyl-[acyl-carrier-protein] dehydratase (n-C16:1) (rxn07978_c0), EC 4.2.1.59
   (R)-3-hydroxy-cis-palm-9-eoyl-[acyl-carrier protein] => H2O + trans-3-cis-9-palmitoleoyl-[acyl-carrier protein]  (cytosol)
   Genes: NZ_JAMGSI010000001_1_916

41. 3-oxoacyl-[acyl-carrier-protein] reductase (n-C18:0) (rxn07992_c0), EC 1.1.1.100
   H+ + NADPH + 3-Oxooctadecanoyl-[acyl-carrier protein] <=> NADP + R-3-Hydroxyoctadecanoyl-acyl-carrierprotein-  (cytosol)

42. 3-hydroxyacyl-[acyl-carrier-protein] dehydratase (n-C18:0) (rxn07979_c0), EC 4.2.1.59
   R-3-Hydroxyoctadecanoyl-acyl-carrierprotein- => H2O + trans-octadec-2-enoyl-[acyl-carrier protein]  (cytosol)
   Genes: NZ_JAMGSI010000001_1_916

43. 3-oxoacyl-[acyl-carrier-protein] reductase (n-C18:1) (rxn07993_c0), EC 1.1.1.100
   H+ + NADPH + 3-oxo-cis-vacc-11-enoyl-[acyl-carrier protein] <=> NADP + (R)-3-hydroxy-cis-vacc-11-enoyl-[acyl-carrier protein]  (cytosol)

44. 3-hydroxyacyl-[acyl-carrier-protein] dehydratase (n-C18:1) (rxn07980_c0), EC 4.2.1.59
   (R)-3-hydroxy-cis-vacc-11-enoyl-[acyl-carrier protein] => H2O + trans-3-cis-11-vacceoyl-[acyl-carrier protein]  (cytosol)
   Genes: NZ_JAMGSI010000001_1_916